One subsystem of Path2Models BMID000000141310, a genome-scale metabolic model of Propionibacterium acnes (strain KPA171202 / DSM 16379): 1 reaction and 1 gene.
The model assigns no subsystems; reactions are grouped by the KEGG pathway of their KEGG reaction, so a group may be only a fragment of its pathway. Arrows are two-way because the pipeline did not curate directions.

reaction | equation | compartment | EC | gene rule | PMID
acetyl-CoA:demethylphosphinothricin N-acetyltransferase | H(+) + CoA + N-acetyl demethylphosphinothricin <-> acetyl-CoA(4-) + demethyl-phosphinothricin | intracellular | 2.3.1.- | PPA0624 | -

Subsystem: Phosphonate and phosphinate metabolism